One subsystem of Lreu_100_23 (Lactobacillus_reuteri_MM41A_GEM), a genome-scale metabolic model of Limosilactobacillus reuteri: 39 reactions and 22 genes.
The model file names no subsystems; reactions are grouped by the subsystem or pathway that their identifiers have in BiGG, VMH, KEGG or MetaCyc, so a group may be only a fragment of its pathway.

1. 2 Methylbutanal transport  extracellular
   2 methylbutyraldehyde [cytosol] <=> 2 methylbutyraldehyde [extracellular space]
   MetaNetX MNXR94809

2. 4 aminobutyrate reversible transport in via proton symport
   4-Aminobutanoate [extracellular space] + H+ [extracellular space] <=> 4-Aminobutanoate [cytosol] + H+ [cytosol]
   Rhea 28915, 28916; MetaNetX MNXR94994

3. Acetaldehyde reversible transport
   Acetaldehyde [extracellular space] <=> Acetaldehyde [cytosol]
   MetaNetX MNXR95212

4. N-acetyl-D-mannosamine transport via PTS
   N-Acetyl-D-mannosamine [extracellular space] + Phosphoenolpyruvate [cytosol] => N-Acetyl-D-mannosamine 6-phosphate [cytosol] + Pyruvate [cytosol]
   MetaNetX MNXR95275

5. Pyruvate transport in via proton symport
   H+ [extracellular space] + Pyruvate [extracellular space] <=> H+ [cytosol] + Pyruvate [cytosol]
   MetaNetX MNXR103385

6. Acetate reversible transport via proton symport
   Acetate [extracellular space] + H+ [extracellular space] <=> Acetate [cytosol] + H+ [cytosol]
   MetaNetX MNXR95429

7. adenine transport via proton symport reversible
   Adenine [default] + H+ [extracellular space] <=> Adenine [cytosol] + H+ [cytosol]
   Genes: LREU23DRAFT_RS06930

8. 2 oxoglutarate reversible transport via symport
   2-Oxoglutarate [extracellular space] + H+ [extracellular space] <=> 2-Oxoglutarate [cytosol] + H+ [cytosol]
   Rhea 29011, 29012; MetaNetX MNXR95661

9. L alanine reversible transport via proton symport
   L-Alanine [extracellular space] + H+ [extracellular space] <=> L-Alanine [cytosol] + H+ [cytosol]
   Genes: LREU23DRAFT_RS02110 or LLMG_RS01930_missing
   Rhea 29443, 29444; MetaNetX MNXR95704

10. L-arginine transport in via proton symport
   L-Arginine [extracellular space] + H+ [extracellular space] => L-Arginine [cytosol] + H+ [cytosol]
   Genes: LREU23DRAFT_RS09925

11. Citrate reversible transport via symport
   Citrate [extracellular space] + H+ [extracellular space] => Citrate [cytosol] + H+ [cytosol]
   Rhea 32123, 32124; MetaNetX MNXR96746 Closed in the default model.

12. CO2 transporter via diffusion
   CO2 [extracellular space] <=> CO2 [cytosol]
   MetaNetX MNXR96810

13. cytosine transport inout via proton symporter
   Cytosine [default] + H+ [extracellular space] <=> Cytosine [cytosol] + H+ [cytosol]
   Genes: LREU23DRAFT_RS06930

14. L cysteine reversible transport via proton symport
   L-Cysteine [extracellular space] + H+ [extracellular space] => L-Cysteine [cytosol] + H+ [cytosol]
   MetaNetX MNXR97027

15. Cobalt transport via ABC system
   ATP [cytosol] + Co2+ [extracellular space] + H2O [cytosol] => ADP [cytosol] + Co2+ [cytosol] + H+ [cytosol] + Phosphate [cytosol]
   Genes: LAR_RS09065_missing or LAR_RS09055_missing or LREU23DRAFT_RS03205 or LREU23DRAFT_RS03200 or LAR_RS09060_missing or LREU23DRAFT_RS03195

16. Ethanol reversible transport
   Ethanol [extracellular space] <=> Ethanol [cytosol]
   Rhea 35267, 35268; MetaNetX MNXR97980

17. L fucose transport via proton symport
   L-Fucose [default] + H+ [extracellular space] <=> L-Fucose [default] + H+ [cytosol]
   Genes: LREU23DRAFT_RS09685

18. Glycoaldehydye reversible transport
   Glycolaldehyde [extracellular space] <=> Glycolaldehyde [cytosol]
   MetaNetX MNXR100061

19. Glycerol transport via channel
   Glycerol [extracellular space] => Glycerol [cytosol]
   Genes: LLMG_RS04450_missing or LREU23DRAFT_RS04560 or LLMG_RS11665_missing
   Rhea 29675, 29676; MetaNetX MNXR100343

20. Glycine reversible transport via proton symport
   Glycine [extracellular space] + H+ [extracellular space] <=> Glycine [cytosol] + H+ [cytosol]
   Genes: LREU23DRAFT_RS02110 or LLMG_RS01930_missing
   Rhea 28899, 28900; MetaNetX MNXR100368

21. Guanine reversible transport via proton symport
   Guanine [extracellular space] + H+ [extracellular space] => Guanine [cytosol] + H+ [cytosol]
   Genes: LREU23DRAFT_RS06930 or LREU23DRAFT_RS10160
   MetaNetX MNXR100466

22. H2O transport via diffusion
   H2O [extracellular space] <=> H2O [cytosol]
   Rhea 29667, 29668; MetaNetX MNXR98641

23. Hypoxanthine reversible transport via proton symport
   H+ [extracellular space] + Hypoxanthine [extracellular space] => H+ [cytosol] + Hypoxanthine [cytosol]
   Genes: LREU23DRAFT_RS10160
   MetaNetX MNXR100748

24. lactose transport in/out via proton symport
   H+ [extracellular space] + Lactose [extracellular space] <=> H+ [cytosol] + Lactose [cytosol]
   Genes: LREU23DRAFT_RS07230 or LREU23DRAFT_RS04645

25. L lysine reversible transport via proton symport
   H+ [extracellular space] + L-Lysine [extracellular space] <=> H+ [cytosol] + L-Lysine [cytosol]
   Genes: LREU23DRAFT_RS03460 or LLMG_RS01980_missing
   Rhea 28911, 28912; MetaNetX MNXR101266

26. L lactate reversible transport via proton symport
   H+ [extracellular space] + L-Lactate [extracellular space] <=> H+ [cytosol] + L-Lactate [cytosol]
   Rhea 29415, 29416; MetaNetX MNXR101277

27. maltose transport in via proton symport
   H+ [extracellular space] + Maltose [default] => H+ [cytosol] + Maltose [cytosol]
   Genes: LREU23DRAFT_RS05880

28. melibiose transport in via symport
   H+ [extracellular space] + Melibiose [default] => H+ [cytosol] + Melibiose [default]
   Genes: LREU23DRAFT_RS04645

29. L methionine reversible transport via proton symport
   H+ [extracellular space] + L-Methionine [extracellular space] => H+ [cytosol] + L-Methionine [cytosol]
   MetaNetX MNXR101490

30. Nicotinic acid transport
   Nicotinate [extracellular space] => Nicotinate [cytosol]
   MetaNetX MNXR101808

31. Ammonia reversible transport
   Ammonium [extracellular space] <=> Ammonium [cytosol]
   Genes: LREU23DRAFT_RS02955
   Rhea 28747, 28748; MetaNetX MNXR101950

32. NMN permease
   NMN [extracellular space] => NMN [cytosol]
   Genes: LREU23DRAFT_RS04100
   Rhea 28482, 28483; MetaNetX MNXR101972

33. O2 transport  diffusion
   O2 [extracellular space] => O2 [cytosol]
   MetaNetX MNXR102090 Closed in the default model.

34. Orotic acid transport inout via proton symporter
   H+ [extracellular space] + Orotate [extracellular space] <=> H+ [cytosol] + Orotate [cytosol]
   MetaNetX MNXR102227

35. Phenylacetaldehyde transport  extracellular
   Phenylacetaldehyde [cytosol] <=> Phenylacetaldehyde [extracellular space]
   MetaNetX MNXR102312

36. Pantothenate reversible transport via proton symport
   H+ [extracellular space] + (R)-Pantothenate [extracellular space] <=> H+ [cytosol] + (R)-Pantothenate [cytosol]
   MetaNetX MNXR103053

37. Ribose transport in via proton symporter
   H+ [extracellular space] + D-Ribose [extracellular space] => H+ [cytosol] + D-Ribose [cytosol]
   MetaNetX MNXR104037

38. Succinate transport via proton symport
   H+ [extracellular space] + Succinate [extracellular space] <=> H+ [cytosol] + Succinate [cytosol]
   MetaNetX MNXR104622

39. trehalose transport in/out via proton symport
   H+ [extracellular space] + Trehalose [extracellular space] <=> H+ [cytosol] + Trehalose [cytosol]
   Genes: LREU23DRAFT_RS05880

Subsystem: Transport, extracellular